One subsystem of 657316.3 (emmamglass/Bacterial_Pathogens_GENRE_Database), a genome-scale metabolic model of Megamonas hypermegale ART12/1: 22 reactions and 51 genes.
The model file names no subsystems; reactions are grouped by the subsystem or pathway that their identifiers have in BiGG, VMH, KEGG or MetaCyc, so a group may be only a fragment of its pathway.
Identifiers like lalw:BTM29_03550 are KEGG genes, often of other species, which seem to stand in for this genome's matching genes.

- beta-D-Mannose + Protein N-pros-phosphohistidine ⇌ D-mannose-6-phosphate + Protein histidine in the cytosol. Protein-N(pai)-phosphohistidine:sugar N(pai)-phosphotransferase (EC 2.7.1.69), encoded by lalw:BTM29_03550 or mfun:GXM21_01515 or slq:M495_21515 or sri:SELR_25640 or mhg:MHY_00230 or mhg:MHY_21570 or mhg:MHY_21590 or lzh:D1B17_12095 or lsol:GOY17_14705 or mhg:MHY_21610.
- D-Mannose1-phosphate ⇌ D-mannose-6-phosphate in the cytosol. D-Mannose 6-phosphate 1,6-phosphomutase (EC 5.4.2.8), encoded by fri:FraEuI1c_2940 or mhg:MHY_01330 or lmf:LMOf2365_1901.
- D-Mannose + ATP ⇌ ADP + H+ + D-mannose-6-phosphate in the cytosol. ATP:D-mannose 6-phosphotransferase (EC 2.7.1.1, 2.7.1.7), encoded by mhg:MHY_04720.
- D-mannose-6-phosphate ⇌ 6-O-phosphonato-beta-D-fructofuranose in the cytosol. D-mannose-6-phosphate aldose-ketose-isomerase (EC 5.3.1.8), encoded by abam:B1s21122_02915 or mfun:GXM21_01295.
- D-mannitol-1-phosphate + NAD ⇌ 6-O-phosphonato-beta-D-fructofuranose + NADH + H+ in the cytosol. D-Mannitol-1-Phosphate:Nad+ 5-Oxidoreductase (EC 1.1.1.140), encoded by mhg:MHY_28420.
- PPi + 6-O-phosphonato-beta-D-fructofuranose ⇌ Phosphate + H+ + 1,6-di-O-phosphonato-beta-D-fructofuranose in the cytosol. Diphosphate:Beta-D-Fructose-6-Phosphate 1-Phosphotransferase (EC 2.7.1.90), encoded by mhg:MHY_24560 or cale:FDN13_09785.
- ATP + D-Fructose ⇌ ADP + H+ + 6-O-phosphonato-beta-D-fructofuranose in the cytosol. ATP:D-fructose 6-phosphotransferase (EC 2.7.1.1, 2.7.1.4), encoded by mhg:MHY_04720.
- D-Mannitol + Protein N-pros-phosphohistidine ⇌ 1-O-phosphonato-D-mannitol + Protein histidine in the cytosol. Protein-N(pai)-phosphohistidine:sugar N(pai)-phosphotransferase (EC 2.7.1.69), encoded by dat:HRM2_08670 or mfun:GXM21_01035.
- Sorbitol + Protein N-pros-phosphohistidine ⇌ D-mannitol-1-phosphate + Protein histidine in the cytosol. Protein-N(pai)-phosphohistidine:sugar N(pai)-phosphotransferase (EC 2.7.1.69), encoded by selt:BCS37_08260 or mhg:MHY_19070 or mhg:MHY_19110 or mhg:MHY_15630 or mhg:MHY_19040 or mhg:MHY_19060 or mhg:MHY_15620 or mhg:MHY_15640.
- NAD + D-mannitol-1-phosphate ⇌ NADH + H+ + D-fructose-6-phosphate in the cytosol. D-sorbitol-6-phosphate:NAD 2-oxidoreductase (EC 1.1.1.140), encoded by mhg:MHY_15650.
- D-Fructose + Protein N-pros-phosphohistidine ⇌ D-fructose-1-phosphate + Protein histidine in the cytosol. Protein-N(pai)-phosphohistidine:sugar N(pai)-phosphotransferase (EC 2.7.1.69), encoded by ssa:SSA_0222 or mhg:MHY_06750.
- D-fructose-1-phosphate + ATP ⇌ D-fructose-1,6-bisphosphate + ADP + H+ in the cytosol. Fructose-1-Phosphate Kinase (EC 2.7.1.56), encoded by mhg:MHY_06760.
- D-fructose-1-phosphate ⇌ D-Glyceraldehyde + Glycerone-phosphate in the cytosol. D-Fructose 1-phosphate D-glyceraldehyde-3-phosphate-lyase (EC 4.1.2.13), encoded by tfr:BR63_11975 or mfun:GXM21_03365 or mhg:MHY_06330.
- L-Rhamnulose 1-phosphate ⇌ Glycerone-phosphate + L-Lactaldehyde in the cytosol. L-Rhamnulose-1-phosphate lactaldehyde-lyase (EC 4.1.2.19), encoded by mhg:MHY_28230.
- L-Fuculose1-phosphate ⇌ Glycerone-phosphate + L-Lactaldehyde in the cytosol. L-Fuculose-1-Phosphate Lactaldehyde-Lyase (EC 4.1.2.17), encoded by rpne:NCTC8284_00979 or mhg:MHY_09590.
- ATP + D-Glyceraldehyde ⇌ ADP + H+ + Glyceraldehyde3-phosphate in the cytosol. ATP:D-glyceraldehyde 3-phosphotransferase (EC 2.7.1.28), encoded by bwe:BcerKBAB4_0875 or ccb:Clocel_1991.
- L-Fucose ⇌ L-Fuculose in the cytosol. L-Fucose Aldose-Ketose-Isomerase (EC 5.3.1.25, 5.3.1.3), encoded by mfun:GXM21_06440 or mhg:MHY_09600.
- D-Mannose1-phosphate + GTP → GDP-mannose + PPi in the cytosol. Mannose-1-Phosphate Guanylyltransferase (EC 2.7.7.13), encoded by fri:FraEuI1c_2940 or ful:C4N20_04100.
- D-Allose 6-phosphate ⇌ Allulose 6-phosphate in the cytosol. D-Allose-6-Phosphate Aldose-Ketose-Isomerase (EC 5.3.1.-), encoded by pcay:FRD00_24375 or mfun:GXM21_03990 or mhg:MHY_07070.
- L-Rhamnulose + ATP ⇌ ADP + H+ + L-Rhamnulose 1-phosphate in the cytosol. ATP:L-rhamnulose 1-phosphotransferase (EC 2.7.1.5), encoded by mhg:MHY_09570 or mfun:GXM21_06430.
- Levan + H2O ⇌ D-Fructose in the cytosol. beta-D-Fructan fructohydrolase (EC 3.2.1.80), encoded by marf:CJ739_2575.
- NAD + Sorbitol ⇌ NADH + H+ + D-Fructose in the cytosol. D-Glucitol:NAD+ 2-oxidoreductase (EC 1.1.1.124, 1.1.1.138, 1.1.1.14), encoded by mfun:GXM21_03985.

Genes: mhg:MHY_28420, lalw:BTM29_03550, mfun:GXM21_01515, slq:M495_21515, sri:SELR_25640, mhg:MHY_00230, mhg:MHY_21570, mhg:MHY_21590, lzh:D1B17_12095, lsol:GOY17_14705, mhg:MHY_21610, dat:HRM2_08670, mfun:GXM21_01035, mfun:GXM21_06440, mhg:MHY_09600, mhg:MHY_06760, tfr:BR63_11975, mfun:GXM21_03365, mhg:MHY_06330, selt:BCS37_08260, mhg:MHY_19070, mhg:MHY_19110, mhg:MHY_15630, mhg:MHY_19040, mhg:MHY_19060, mhg:MHY_15620, mhg:MHY_15640, fri:FraEuI1c_2940, ful:C4N20_04100, mhg:MHY_01330, lmf:LMOf2365_1901, mhg:MHY_24560, cale:FDN13_09785, pcay:FRD00_24375, mfun:GXM21_03990, mhg:MHY_07070, mhg:MHY_15650, mhg:MHY_28230, mhg:MHY_09570, mfun:GXM21_06430, rpne:NCTC8284_00979, mhg:MHY_09590, mhg:MHY_04720, marf:CJ739_2575, bwe:BcerKBAB4_0875, ccb:Clocel_1991, abam:B1s21122_02915, mfun:GXM21_01295, mfun:GXM21_03985, ssa:SSA_0222, mhg:MHY_06750

Subsystem: Fructose and mannose metabolism